ST_CH8 (SizheQiu/MetaStLbCom): Valine, leucine, and isoleucine metabolism
Organism: an organism or community that the file does not name
15 reactions and 12 genes.
The model file names no subsystems; reactions are grouped by the subsystem or pathway that their identifiers have in BiGG, VMH, KEGG or MetaCyc, so a group may be only a fragment of its pathway.

reaction | equation | compartment | EC | gene rule | PMID
IPPMIa: 3-isopropylmalate dehydratase | 3 Carboxy 2 hydroxy 4 methylpentanoate <-> 2 Isopropylmaleate + H2O | cytoplasm | 4.2.1.33 | CH8_1260 and CH8_1261 | -
IPPMIb: 2-isopropylmalate hydratase | 2 Isopropylmaleate + H2O <-> 3 Carboxy 3 hydroxy 4 methylpentanoate | cytoplasm | 4.2.1.33 | CH8_1260 and CH8_1261 | -
DHAD1: dihydroxy-acid dehydratase (2,3-dihydroxy-3-methylbutanoate) | R 2 3 Dihydroxy 3 methylbutanoate -> 3 Methyl 2 oxobutanoate + H2O | cytoplasm | 4.2.1.9 | CH8_1987 or CH8_1693 | -
VALTA: valine transaminase | 2 Oxoglutarate + L Valine <-> 3 Methyl 2 oxobutanoate + L Glutamate | cytoplasm | 2.6.1.42, 2.6.1.6 | CH8_0654 | -
IPPS: 2-isopropylmalate synthase | 3 Methyl 2 oxobutanoate + Acetyl CoA + H2O -> 3 Carboxy 3 hydroxy 4 methylpentanoate + CoA + H | cytoplasm | 2.3.3.13 | CH8_1264 | -
ILETA: isoleucine transaminase | 2 Oxoglutarate + L Isoleucine <-> S 3 Methyl 2 oxopentanoate + L Glutamate | cytoplasm | 2.6.1.42 | CH8_0654 | -
LEUTA: leucine transaminase | 2 Oxoglutarate + L Leucine <-> 4 Methyl 2 oxopentanoate + L Glutamate | cytoplasm | 2.6.1.42, 2.6.1.6, 2.6.1.67 | CH8_0654 | -
ACLS: acetolactate synthase | H + 2 Pyruvate -> S 2 Acetolactate + CO2 | cytoplasm | 2.2.1.6 | CH8_0998 or (CH8_1985 and CH8_1986) | -
KARA1: ketol-acid reductoisomerase (2,3-dihydroxy-3-methylbutanoate) | R 2 3 Dihydroxy 3 methylbutanoate + NADP+ <-> S 2 Acetolactate + H + Nicotinamide adenine dinucleotide phosphate reduced | cytoplasm | 1.1.1.383, 1.1.1.86 | CH8_1984 | -
IPMD: 3-isopropylmalate dehydrogenase | 3 Carboxy 2 hydroxy 4 methylpentanoate + NAD+ -> 3 Carboxy 4 methyl 2 oxopentanoate + H + Nicotinamide adenine dinucleotide reduced | cytoplasm | 1.1.1.85 | CH8_1263 | -
OMCDC: 2-Oxo-4-methyl-3-carboxypentanoate decarboxylation | 3 Carboxy 4 methyl 2 oxopentanoate + H -> 4 Methyl 2 oxopentanoate + CO2 | cytoplasm | 1.1.1.85 | CH8_1263 | -
THRD_L: L-threonine deaminase | L Threonine -> 2 Oxobutanoate + Ammoniu | cytoplasm | 4.3.1.19 | CH8_0201 | -
ACHBS: 2-aceto-2-hydroxybutanoate synthase | 2 Oxobutanoate + H + Pyruvate -> S 2 Aceto 2 hydroxybutanoate + CO2 | cytoplasm | 2.2.1.6 | CH8_1985 and CH8_1986 | -
KARA2: ketol-acid reductoisomerase (2-Acetolactate) | S 2 Aceto 2 hydroxybutanoate + H + Nicotinamide adenine dinucleotide phosphate reduced <-> R 2 3 Dihydroxy 3 methylpentanoate + NADP+ | cytoplasm | 1.1.1.86 | CH8_1984 | -
DHAD2: Dihydroxy-acid dehydratase (2,3-dihydroxy-3-methylpentanoate) | R 2 3 Dihydroxy 3 methylpentanoate -> S 3 Methyl 2 oxopentanoate + H2O | cytoplasm | 4.2.1.9 | CH8_1987 or CH8_1693 | -